# Glycerophospholipid metabolism - Thermococcus sp. P6
KEGG pathway thy00564
Organism: Thermococcus sp. P6 (Prokaryotes > Archaea > Methanobacteriota > Thermococcus)
The steps and any description are KEGG's general ones. This genome's genes are matched to them by orthology.
Class: Metabolism > Lipid metabolism

Reactions:
  sn-Glycero-3-phosphocholine => sn-Glycerol 3-phosphate + Choline. sn-Glycero-3-phosphocholine + H2O <=> Choline + sn-Glycerol 3-phosphate (R01030, EC 3.1.4.46). Catalysed by glycerophosphoryl diester phosphodiesterase: A3L12_01625, A3L12_01630.
  Glycerone phosphate => sn-Glycerol 1-phosphate. sn-Glycerol 1-phosphate + NAD+ <=> Glycerone phosphate + NADH + H+ (R05679, EC 1.1.1.261). Catalysed by glycerol-1-phosphate dehydrogenase [NAD(P)+]: egsA (A3L12_06780).
  sn-Glycerol 1-phosphate => 3-(O-Geranylgeranyl)-sn-glycerol 1-phosphate. Geranylgeranyl diphosphate + sn-Glycerol 1-phosphate <=> Diphosphate + 3-(O-Geranylgeranyl)-sn-glycerol 1-phosphate (R04158, EC 2.5.1.41). Catalysed by phosphoglycerol geranylgeranyltransferase: A3L12_06710.
  3-(O-Geranylgeranyl)-sn-glycerol 1-phosphate => 2,3-Bis-(O-geranylgeranyl)-sn-glycerol 1-phosphate. Geranylgeranyl diphosphate + 3-(O-Geranylgeranyl)-sn-glycerol 1-phosphate <=> Diphosphate + 2,3-Bis-(O-geranylgeranyl)-sn-glycerol 1-phosphate (R04520, EC 2.5.1.42). Catalysed by geranylgeranylglycerol-phosphate geranylgeranyltransferase: ubiA (A3L12_03475).
  2,3-Bis-(O-geranylgeranyl)-sn-glycerol 1-phosphate => CDP-2,3-bis-(O-geranylgeranyl)-sn-glycerol. CTP + 2,3-Bis-(O-geranylgeranyl)-sn-glycerol 1-phosphate <=> Diphosphate + CDP-2,3-bis-(O-geranylgeranyl)-sn-glycerol (R08966, EC 2.7.7.67). Catalysed by CDP-2,3-bis-(O-geranylgeranyl)-sn-glycerol synthase: A3L12_04655.
  2,3-Bis-(O-geranylgeranyl)-sn-glycerol 1-phosphate => 2,3-Bis-(O-phytanyl)-sn-glycerol 1-phosphate. 2,3-Bis-(O-phytanyl)-sn-glycerol 1-phosphate + 8 NAD+ <=> 2,3-Bis-(O-geranylgeranyl)-sn-glycerol 1-phosphate + 8 NADH + 8 H+ (R10325, EC 1.3.1.101). Catalysed by digeranylgeranylglycerophospholipid reductase: A3L12_01970.
  2,3-Bis-(O-geranylgeranyl)-sn-glycerol 1-phosphate => 2,3-Bis-(O-phytanyl)-sn-glycerol 1-phosphate. 2,3-Bis-(O-phytanyl)-sn-glycerol 1-phosphate + 8 NADP+ <=> 2,3-Bis-(O-geranylgeranyl)-sn-glycerol 1-phosphate + 8 NADPH + 8 H+ (R10326, EC 1.3.1.101). Catalysed by digeranylgeranylglycerophospholipid reductase: A3L12_01970.
  2,3-Bis-(O-geranylgeranyl)-sn-glycerol 1-phosphate => 2,3-Bis-(O-phytanyl)-sn-glycerol 1-phosphate. 2,3-Bis-(O-phytanyl)-sn-glycerol 1-phosphate + Acceptor <=> 2,3-Bis-(O-geranylgeranyl)-sn-glycerol 1-phosphate + Reduced acceptor (R10331, EC 1.3.7.11). Catalysed by digeranylgeranylglycerophospholipid reductase: A3L12_01970.
  Glycerone phosphate => sn-Glycerol 1-phosphate. sn-Glycerol 1-phosphate + NADP+ <=> Glycerone phosphate + NADPH + H+ (R05680, EC 1.1.1.261). Catalysed by glycerol-1-phosphate dehydrogenase [NAD(P)+]: egsA.
  sn-Glycerol 3-phosphate <=> Glycerone phosphate. sn-Glycerol 3-phosphate + FAD <=> Glycerone phosphate + FADH2 (R00848, EC 1.1.5.3). Catalysed by glycerol-3-phosphate dehydrogenase: A3L12_04125.
  sn-Glycero-3-phosphoethanolamine => Ethanolamine + sn-Glycerol 3-phosphate. sn-Glycero-3-phosphoethanolamine + H2O <=> Ethanolamine + sn-Glycerol 3-phosphate (R01470, EC 3.1.4.46). Catalysed by glycerophosphoryl diester phosphodiesterase: A3L12_01625, A3L12_01630.
